Path2Models BMID000000141328: Dioxin degradation
Organism: Bifidobacterium animalis subsp. lactis (strain Bl-04 / DGCC2908 / RB 4825 / SD5219)
1 reaction and 1 gene.
The model assigns no subsystems; reactions are grouped by the KEGG pathway of their KEGG reaction, so a group may be only a fragment of its pathway. Arrows are two-way because the pipeline did not curate directions.

reaction | equation | compartment | EC | gene rule | PMID
acetaldehyde:NAD+ oxidoreductase (CoA-acetylating) | H(+) + NADH(2-) + acetyl-CoA(4-) <=> CoA + acetaldehyde + NAD(+) | intracellular | 1.2.1.10 | Balac_0378 | -